SRR9220484.asm1 (Gibbons-Lab/2021_microbiome_course_data): Aromatic Compounds Degradation, Nicotinic acid pathway
Organism: an organism or community that the file does not name
6 reactions and 3 genes.
The model file names no subsystems; reactions are grouped by the subsystem or pathway that their identifiers have in BiGG, VMH, KEGG or MetaCyc, so a group may be only a fragment of its pathway.

1. Nicotinic acid 6 Hydroxylase
   Nicotinate + 0.5 O2 -> 6-Hydroxynicotinate  (cytosol)
   Genes: k141_70_30 and k141_70_32

2. 6 hydroxynicotinic acid monooxygenase, EC 1.14.13.114
   6-Hydroxynicotinate + 2 H+ + NADH + O2 -> CO2 + 2,5-Dihydroxypyridine + H2O + NAD+  (cytosol)
   Genes: k141_128_86

3. 2 5 dihydroxypyridine dioxygenase, EC 1.13.11.9
   2,5-Dihydroxypyridine + O2 -> H+ + N-Formyl maleamic acid  (cytosol)

4. N Formyl maleate deformylase, EC 3.5.1.106
   H2O + N-Formyl maleamic acid -> Formate + H+ + Maleamate  (cytosol)

5. Pyrazinamidase, EC 3.5.1.107
   H2O + Maleamate -> Maleate + Ammonium  (cytosol)

6. Maleate cis trans isomerase, EC 5.2.1.1
   Maleate <-> Fumarate  (cytosol)

Genes: k141_128_86, k141_70_30, k141_70_32